De Novo Triacylglycerol Biosynthesis TG(i-24:0/i-24:0/19:0) (SMP0150117)

Organism: Mus musculus
Category: Metabolite Pathway / Metabolic

Reactions among these elements:
1. Dihydroxyacetone phosphate + NADH => Glycerol 3-phosphate + NAD; catalysed by Glycerol-3-phosphate dehydrogenase [NAD(+)], cytoplasmic (Gpd1)
2. Isotetracosanoyl-CoA + Glycerol 3-phosphate => Coenzyme A + LysoPA(i-24:0/0:0); catalysed by Glycerol-3-phosphate acyltransferase (Gpam)
3. LysoPA(i-24:0/0:0) + Isotetracosanoyl-CoA => Coenzyme A + PA(i-24:0/i-24:0); catalysed by 1-Acyl-sn-glycerol-3-phosphate acyltransferase (Agpat2)
4. PA(i-24:0/i-24:0) + Water => DG(i-24:0/i-24:0/0:0) + Phosphate; catalysed by Phosphatidate phosphatase (Lpin1)
5. DG(i-24:0/i-24:0/0:0) + Nonadecanoyl-CoA => TG(i-24:0/i-24:0/19:0) + Coenzyme A; catalysed by Diacylglycerol O-acyltransferase

Proteins:
Glycerol-3-phosphate dehydrogenase [NAD(+)], cytoplasmic (Gpd1, P13707)

Metabolites:
Coenzyme A; DG(i-24:0/i-24:0/0:0); Dihydroxyacetone phosphate; Glycerol 3-phosphate; Hydrogen Ion; Isotetracosanoyl-CoA; LysoPA(i-24:0/0:0); NAD; NADH; Nonadecanoyl-CoA; PA(i-24:0/i-24:0); Phosphate; TG(i-24:0/i-24:0/19:0); Water

Summary:
A triglyceride (TG, triacylglycerol, TAG, or triacylglyceride) is an ester derived from glycerol and three fatty acids. Triglycerides are the main constituents of body fat in humans and other animals, as well as vegetable fat. They are also present in the blood to enable the bidirectional transference of adipose fat and blood glucose from the liver, and are a major component of human skin oils. (Wikipedia) De novo biosynthesis of triglycerides is also known as the phosphatidic acid pathway, and it is mainly associated with the liver and adipose tissue. All membrane-localized enzymes are coloured dark green in the image. First, dihydroxyacetone phosphate (or glycerone phosphate) from glycolysis is used by the cytosolic enzyme glycerol-3-phosphate dehydrogenase [NAD(+)] to synthesize sn-glycerol 3-phosphate. Second, the mitochondrial outer membrane enzyme glycerol-3-phosphate acyltransferase esterifies an acyl-group to the sn-1 position of sn-glycerol 3-phosphate to form 1-acyl-sn-glycerol 3-phosphate (lysophosphatidic acid or LPA). The next three steps are localized to the endoplasmic reticulum membrane. The enzyme 1-acyl-sn-glycerol-3-phosphate acyltransferase converts LPA into phosphatidic acid (1,2-diacyl-sn-glycerol 3-phosphate) by esterifying an acyl-group to the sn-2 position of the glycerol backbone. Next, magnesium-dependent phosphatidate phosphatase catalyzes the conversion of phosphatidic acid into diacylglycerol. Last, the enzyme diacylglycerol O-acyltransferase synthesizes triacylglycerol from diacylglycerol and a fatty acyl-CoA.

References:
PMID 3027100, PMID 3755721, PMID 3015943, PMID 1721057, PMID 16682971, PMID 16141072, PMID 9299423, PMID 14656967, PMID 15367102, PMID 11792863, PMID 11138012, PMID 9789033